One subsystem of AGORA2 Escherichia coli O157 H7 str TW14359, a genome-scale metabolic model of Escherichia coli O157 H7 str TW14359, version 2.01: 13 reactions and 13 genes.

- N-acetylneuraminate -> N-acetyl-D-mannosamine + Pyruvate in the cytosol. N-Acetylneuraminate lyase (EC 4.1.3.3), encoded by ECSP_RS21790.
- N-acetyl-D-mannosamine + ATP -> N-acetyl-D-mannosamine 6-phosphate(2-) + ADP + H+ in the cytosol. N-Acetyl-D-Mannosamine Kinase (EC 2.7.1.60), encoded by ECSP_RS21775.
- N-acetyl-D-mannosamine 6-phosphate(2-) <-> N-acetyl-D-glucosamine 6-phosphate(2-) in the cytosol. N-acetylmannosamine 6-phosphate epimerase (EC 5.1.3.9), encoded by ECSP_RS21780.
- N-acetyl-D-glucosamine 6-phosphate(2-) + H2O -> Acetate + D-Glucosamine 6-phosphate in the cytosol. N-Acetylglucosamine-6-Phosphate Deacetylase (EC 3.5.1.25), encoded by ECSP_RS03670.
- D-Glucosamine 6-phosphate + H2O -> D-Fructose 6-phosphate + Ammonium in the cytosol. Glucosamine-6-Phosphate Deaminase (EC 3.5.99.6), encoded by ECSP_RS03675.
- D-Fructose 6-phosphate + L-glutamine -> D-Glucosamine 6-phosphate + L-glutamate in the cytosol. Glutamine-Fructose-6-Phosphate Transaminase (EC 2.6.1.16), encoded by 544404.4.4861.peg.
- H2O + UDP-N-acetyl-alpha-D-glucosamine(2-) <-> N-acetyl-D-mannosamine + H+ + UDP in the cytosol. UDP-N-acetyl-D-glucosamine 2-epimerase (Hydrolysis) (EC 3.2.1.183, 5.1.3.14, 5.1.3.7), encoded by ECSP_RS25140.
- N-Acetyl-D-glucosamine 1-phosphate + H+ + UTP -> Diphosphate + UDP-N-acetyl-alpha-D-glucosamine(2-) in the cytosol. UDP-N-Acetylglucosamine Diphosphorylase (EC 2.7.7.23), encoded by 544404.4.4862_5_4.peg.
- UDP-N-acetyl-alpha-D-glucosamine(2-) <-> UDP-N-acetyl-D-mannosamine in the cytosol. UDP-N-acetylglucosamine 2-epimerase (EC 5.1.3.14), encoded by ECSP_RS25140.
- H2O + 2 NAD+ + UDP-N-acetyl-D-mannosamine -> 3 H+ + 2 NADH + UDP-N-acetyl-D-mannosaminouronate in the cytosol. UDP-N-acetyl-D-mannosamine oxidoreductase (EC 1.1.1.336), encoded by ECSP_RS25145.
- UDP-N-acetyl-alpha-D-glucosamine(2-) <-> UDP-N-acetyl-D-galactosamine(2-) in the cytosol. UDP-N-Acetylglucosamine 4-Epimerase (EC 5.1.3.7), encoded by ECSP_RS04135 or (ECSP_RS04135 or ECSP_RS14535).
- (R)-3-Hydroxytetradecanoyl-[acyl-carrier protein] + UDP-N-acetyl-alpha-D-glucosamine(2-) <-> acyl carrier protein + UDP-3-O-(3-hydroxytetradecanoyl)-N-acetylglucosamine in the cytosol. UDP-N-acetylglucosamine acyltransferase (EC 2.3.1.129), encoded by ECSP_RS00935.
- Phosphoenolpyruvate + UDP-N-acetyl-alpha-D-glucosamine(2-) <-> phosphate + UDP-N-acetyl-3-O-(1-carboxyvinyl)-D-glucosamine in the cytosol. UDP-N-acetylglucosamine 1-carboxyvinyltransferase (EC 2.5.1.7), encoded by ECSP_RS21640.

Subsystem: Aminosugar metabolism